One subsystem of AGORA2 Streptococcus pneumoniae SP19 BS75, a genome-scale metabolic model of Streptococcus pneumoniae SP19 BS75, version 2.01: 7 reactions and 2 genes.

- Fe2+ + Protoporphyrin => 2 H+ + Protoheme in the cytosol. Ferrochelatase, Cytosol, encoded by CGSSP19BS75_RS24155.
- L-Glutamate 1-semialdehyde <=> 5-Amino-4-oxopentanoate in the cytosol. glutamate-1-semialdehyde aminotransferase (EC 5.4.3.8), no gene assigned.
- 2 5-Amino-4-oxopentanoate => 2 H2O + H+ + Porphobilinogen in the cytosol. Porphobilinogen Synthase (EC 4.2.1.24), no gene assigned.
- H2O + 4 Porphobilinogen => Hydroxymethylbilane + 4 Ammonium in the cytosol. Hydroxymethylbilane Synthase (EC 2.5.1.61, 4.3.1.8), no gene assigned.
- Hydroxymethylbilane => H2O + Uroporphyrinogen III in the cytosol. Uroporphyrinogen-Iii Synthase (EC 4.2.1.75), no gene assigned.
- 4 H+ + Uroporphyrinogen III => 4 CO2 + Coproporphyrinogen III in the cytosol. Uroporphyrinogen Decarboxylase (Uroporphyrinogen Iii) (EC 4.1.1.37), no gene assigned.
- Coproporphyrinogen III + 2 H+ + O2 => 2 CO2 + 2 H2O + Protoporphyrinogen IX in the cytosol. Coproporphyrinogen Oxidase (O2 Required) (EC 1.3.3.3), encoded by CGSSP19BS75_RS18260.

Subsystem: Heme synthesis